A KEGG organism pathway
Organism: Paenibacillus sp. FSL R5-0912 (Prokaryotes > Bacteria > Bacilli > Paenibacillus)
Derived from the reference map by orthology, which does not show that the pathway is active here.

Reaction sequence 1 (genes listed for only part of it)
1) trans,trans-Farnesyl diphosphate => Presqualene diphosphate. 2 trans,trans-Farnesyl diphosphate <=> Diphosphate + Presqualene diphosphate (R00702, EC 2.5.1.96). Catalysed by 4,4'-diapophytoene synthase: R50912_31855.
2) Presqualene diphosphate => 4,4'-Diapophytoene. Presqualene diphosphate <=> 4,4'-Diapophytoene + Diphosphate (R09793, EC 2.5.1.96). Catalysed by 4,4'-diapophytoene synthase: R50912_31855.
3) 4,4'-Diapophytoene => 4,4'-Diaponeurosporene. 4,4'-Diapophytoene + 3 FAD <=> 4,4'-Diaponeurosporene + 3 FADH2 (R07653, EC 1.3.8.2). Catalysed by 4,4'-diapophytoene desaturase: R50912_31865.
4) 4,4'-Diaponeurosporene => 4,4'-Diaponeurosporen-4-al. 4,4'-Diaponeurosporene + 2 Reduced acceptor + 2 Oxygen <=> 4,4'-Diaponeurosporen-4-al + 2 Acceptor + 3 H2O (R09727, EC 1.14.99.44). Catalysed by diapolycopene oxygenase: R50912_31835.
5) 4,4'-Diaponeurosporen-4-al => 4,4'-Diaponeurosporenic acid. 4,4'-Diaponeurosporen-4-al + Reduced acceptor + Oxygen <=> 4,4'-Diaponeurosporenic acid + Acceptor + H2O (R09728, EC 1.2.99.-). Catalysed by diapolycopene oxygenase: R50912_31835.
6) 4,4'-Diaponeurosporenic acid => Glucosyl-4,4'-diaponeurosporenoate. Reaction R07655. No gene is listed for this step.
7) Glucosyl-4,4'-diaponeurosporenoate => Staphyloxanthin. Reaction R07656. No gene is listed for this step.

Further reactions
* 15-cis-Phytoene => all-trans-Phytofluene. 15-cis-Phytoene + Acceptor <=> all-trans-Phytofluene + Reduced acceptor (R09692, EC 1.3.99.28, 1.3.99.29, 1.3.99.31). Catalysed by phytoene desaturase: R50912_31860.
* all-trans-Phytofluene => all-trans-zeta-Carotene. all-trans-Phytofluene + Acceptor <=> all-trans-zeta-Carotene + Reduced acceptor (R04787, EC 1.3.99.28, 1.3.99.29, 1.3.99.31). Catalysed by phytoene desaturase: R50912_31860.
* all-trans-zeta-Carotene => all-trans-Neurosporene. all-trans-zeta-Carotene + Reduced acceptor + Oxygen <=> all-trans-Neurosporene + 2 H2O + Acceptor (R04798, EC 1.3.99.26, 1.3.99.28, 1.3.99.31). Catalysed by phytoene desaturase: R50912_31860.
* all-trans-Neurosporene => Lycopene. all-trans-Neurosporene + Reduced acceptor + Oxygen <=> Lycopene + Acceptor + 2 H2O (R04800, EC 1.3.99.26, 1.3.99.31). Catalysed by phytoene desaturase: R50912_31860.
* 4,4'-Diaponeurosporene => 4,4'-Diaponeurosporenic acid. 4,4'-Diaponeurosporene + 3 Reduced acceptor + 3 Oxygen <=> 4,4'-Diaponeurosporenic acid + 3 Acceptor + 4 H2O (R07654). Catalysed by diapolycopene oxygenase: R50912_31835.
* 4,4'-Diaponeurosporene => 4,4'-Diapolycopene. 4,4'-Diaponeurosporene + FAD <=> 4,4'-Diapolycopene + FADH2 (R09746, EC 1.3.8.2). Catalysed by 4,4'-diapophytoene desaturase: R50912_31865.
* 4,4'-Diapolycopene => 4,4'-Diapolycopenedial. 4,4'-Diapolycopene + 4 Reduced acceptor + 4 Oxygen <=> 4,4'-Diapolycopenedial + 4 Acceptor + 6 H2O (R09671, EC 1.14.99.44). Catalysed by diapolycopene oxygenase: R50912_31835.

The pathway described above: Carotenoid biosynthesis - Paenibacillus sp. FSL R5-0912
KEGG pathway paeq00906
Class: Metabolism > Metabolism of terpenoids and polyketides
